One subsystem of filtered-Reactions.tbl (DriesClose/Validation-PaRMMoSaHN), a genome-scale metabolic model of an organism or community that the file does not name: 6 reactions and 2 genes.

1. 3alpha-Hydroxy-5beta-cholanate:NAD+ oxidoreductase, EC 1.1.1.52
   NAD + Lithocholate ⇌ H+ + NADH + 3-Oxo-5beta-cholanate  (cytosol)
   Genes: EABAIN_05235

2. 3,7,12-trioxo-5beta-cholanate dehydrogenase, EC 1.1.1.52
   NAD + Cholate ⇌ H+ + NADH + (5beta,7alpha,12alpha)-7,12-dihydroxy-3-oxocholan-24-oate  (cytosol)
   Genes: EABAIN_05235

3. rxn43871_c0, EC 1.3.1.114
   H+ + NADH + 12-alpha-hydroxy-3 oxochol-4-enoate → NAD + (5beta,12alpha)-12-hydroxy-3-oxocholan-24-oate  (cytosol)
   Genes: EABAIN_01490

4. 3alpha-hydroxycholanate dehydrogenase (NAD+) utilizing DCA
   NAD + Deoxycholate ⇌ H+ + NADH + (5beta,12alpha)-12-hydroxy-3-oxocholan-24-oate  (cytosol)
   Genes: EABAIN_05235

5. 3-alpha hydroxysteroid dehydrogenase, NAD+ dependent, EC 1.1.1.52
   NAD [cytosol] + Cholate [extracellular space] ⇌ H+ [cytosol] + NADH [cytosol] + (5beta,7alpha,12alpha)-7,12-dihydroxy-3-oxocholan-24-oate [extracellular space]
   Genes: EABAIN_05235

6. 3-dehydro-bile acid Δ4,6-reductase, EC 1.3.1.114
   H+ + NADH + 3-oxochol-4-en-24-oate-c0 → NAD + 3-Oxo-5beta-cholanate  (cytosol)
   Genes: EABAIN_01490

Subsystem: bile acid 7beta-dehydroxylation